Streptomycin biosynthesis in Dialister sp. Marseille-P5638 & CAG:357 (metagenomic species pangenome msp_0215)
Subsystem of Gut microbiome atlas model msp_0215, a genome-scale metabolic model of Dialister sp. Marseille-P5638 & CAG:357 (metagenomic species pangenome msp_0215). It holds 6 reactions.
The model file names no subsystems; reactions are grouped by the subsystem or pathway that their identifiers have in BiGG, VMH, KEGG or MetaCyc, so a group may be only a fragment of its pathway.

- NADH + H+ + 2-Inosose => NAD + L-Inositol in the cytosol. myo-Inositol:NAD+ 2-oxidoreductase (EC 1.1.1.18), no gene assigned.
- H2O + Inositol 3-phosphate => Phosphate + H+ + L-Inositol in the cytosol. 1D-myo-Inositol 3-phosphate phosphahydrolase (EC 3.1.3.25), no gene assigned.
- Glucose-1-phosphate + TTP <=> PPi + dTDPglucose in the cytosol. dTTP:alpha-D-glucose-1-phosphate thymidylyltransferase (EC 2.7.7.24, 2.7.7.33), no gene assigned.
- dTDPglucose => H2O + dTDP-4-oxo-6-deoxy-D-glucose in the cytosol. dTDPglucose 4,6-hydro-lyase (EC 4.2.1.46), no gene assigned.
- dTDP-4-oxo-6-deoxy-D-glucose <=> dTDP-4-oxo-L-rhamnose in the cytosol. dTDP-4-dehydro-6-deoxy-D-glucose 3,5-epimerase (EC 5.1.3.13), no gene assigned.
- NADPH + H+ + dTDP-4-oxo-L-rhamnose => NADP + dTDP-rhamnose in the cytosol. dTDP-6-deoxy-L-mannose:NADP+ 4-oxidoreductase (EC 1.1.1.133), no gene assigned.